# Porphyrin metabolism - Vibrio sp. NTOU-M3
KEGG pathway vio00860
Organism: Vibrio sp. NTOU-M3 (Prokaryotes > Bacteria > other Gammaproteobacteria > Vibrio)
Derived from the reference map by orthology, which does not show that the pathway is active here.
Only part of this genome's gene assignments is listed here.
Class: Metabolism > Metabolism of cofactors and vitamins

## Heme biosynthesis, plants and bacteria, glutamate => heme (module M00121, complete in this genome)
1) L-Glutamate => L-Glutamyl-tRNA(Glu). tRNA(Glu) + L-Glutamate + ATP <=> L-Glutamyl-tRNA(Glu) + Diphosphate + AMP (R05578, EC 6.1.1.17). Catalysed by glutamyl-tRNA synthetase: gltX (AB2S62_03820).
2) L-Glutamyl-tRNA(Glu) => (S)-4-Amino-5-oxopentanoate. L-Glutamyl-tRNA(Glu) + NADPH + H+ <=> (S)-4-Amino-5-oxopentanoate + tRNA(Glu) + NADP+ (R04109, EC 1.2.1.70). Catalysed by glutamyl-tRNA reductase: hemA (AB2S62_04060).
3) (S)-4-Amino-5-oxopentanoate => 5-Aminolevulinate. 5-Aminolevulinate <=> (S)-4-Amino-5-oxopentanoate (R02272, EC 5.4.3.8). Catalysed by glutamate-1-semialdehyde 2,1-aminomutase: hemL (AB2S62_02450).
4) 5-Aminolevulinate => Porphobilinogen. 2 5-Aminolevulinate <=> Porphobilinogen + 2 H2O (R00036, EC 4.2.1.24). Catalysed by porphobilinogen synthase: hemB (AB2S62_14330).
5) Porphobilinogen => Hydroxymethylbilane. 4 Porphobilinogen + H2O <=> Hydroxymethylbilane + 4 Ammonia (R00084, EC 2.5.1.61). Catalysed by hydroxymethylbilane synthase: hemC (AB2S62_13955).
6) Hydroxymethylbilane => Uroporphyrinogen III. Hydroxymethylbilane <=> Uroporphyrinogen III + H2O (R03165, EC 4.2.1.75). Catalysed by uroporphyrinogen-III synthase: AB2S62_13960.
7) Uroporphyrinogen III => Coproporphyrinogen III. Uroporphyrinogen III <=> Coproporphyrinogen III + 4 CO2 (R03197, EC 4.1.1.37). Catalysed by uroporphyrinogen decarboxylase: hemE (AB2S62_13215).
8) Coproporphyrinogen III => Protoporphyrinogen IX. Coproporphyrinogen III + Oxygen <=> Protoporphyrinogen IX + 2 CO2 + 2 H2O (R03220, EC 1.3.3.3). Catalysed by coproporphyrinogen III oxidase: hemF (AB2S62_14930). Alternatively: Coproporphyrinogen III + 2 S-Adenosyl-L-methionine <=> Protoporphyrinogen IX + 2 CO2 + 2 L-Methionine + 2 5'-Deoxyadenosine (R06895, EC 1.3.98.3). Catalysed by oxygen-independent coproporphyrinogen III oxidase: hemN (AB2S62_14290).
9) Protoporphyrinogen IX => Protoporphyrin. Protoporphyrinogen IX + 3 Quinone <=> Protoporphyrin + 3 Hydroquinone (R09489, EC 1.3.5.3). Catalysed by menaquinone-dependent protoporphyrinogen oxidase: hemG (AB2S62_14550).
10) Protoporphyrin => Heme. Protoporphyrin + Fe2+ <=> Heme + 2 H+ (R00310, EC 4.98.1.1). Catalysed by protoporphyrin/coproporphyrin ferrochelatase: hemH (AB2S62_03790).

## Cobalamin biosynthesis, cobyrinate a,c-diamide => cobalamin (module M00122, complete in this genome)
1) Cob(II)yrinate a,c diamide => Adenosyl cobyrinate a,c diamide. 2 ATP + 2 Cob(II)yrinate a,c diamide + [Reduced NADPH---hemoprotein reductase] <=> 2 Triphosphate + 2 Adenosyl cobyrinate a,c diamide + [Oxidized NADPH---hemoprotein reductase] (R12184, EC 2.5.1.17). Catalysed by cob(I)alamin adenosyltransferase: cobO (AB2S62_10470).
2) Adenosyl cobyrinate a,c diamide => Adenosyl cobyrinate hexaamide. Adenosyl cobyrinate a,c diamide + 4 L-Glutamine + 4 ATP + 4 H2O <=> Adenosyl cobyrinate hexaamide + 4 L-Glutamate + 4 Orthophosphate + 4 ADP (R05225, EC 6.3.5.10). Catalysed by adenosylcobyric acid synthase: AB2S62_14950.
3) Adenosyl cobyrinate hexaamide => Adenosyl cobinamide. ATP + Adenosyl cobyrinate hexaamide + (R)-1-Aminopropan-2-ol <=> ADP + Orthophosphate + Adenosyl cobinamide (R07302, EC 6.3.1.10). Catalysed by adenosylcobinamide-phosphate synthase: AB2S62_02630.
4) Adenosyl cobinamide => Adenosyl cobinamide phosphate. Adenosyl cobinamide + ATP <=> Adenosyl cobinamide phosphate + ADP (R05221, EC 2.7.1.156). Catalysed by adenosylcobinamide kinase / adenosylcobinamide-phosphate guanylyltransferase: cobU (AB2S62_06645). Alternatively: Adenosyl cobinamide + GTP <=> Adenosyl cobinamide phosphate + GDP (R06558, EC 2.7.1.156). Catalysed by adenosylcobinamide kinase / adenosylcobinamide-phosphate guanylyltransferase: cobU.
* Alternative to steps 3-4: Adenosyl cobyrinate hexaamide => Adenosyl cobinamide phosphate. Adenosyl cobyrinate hexaamide + D-1-Aminopropan-2-ol O-phosphate + ATP <=> Adenosyl cobinamide phosphate + ADP + Orthophosphate (R06529, EC 6.3.1.10). Catalysed by adenosylcobinamide-phosphate synthase: AB2S62_02630.
5) Adenosyl cobinamide phosphate => Adenosine-GDP-cobinamide. Adenosyl cobinamide phosphate + GTP <=> Adenosine-GDP-cobinamide + Diphosphate (R05222, EC 2.7.7.62). Catalysed by adenosylcobinamide kinase / adenosylcobinamide-phosphate guanylyltransferase: cobU.
6) New starting compound: Dimethylbenzimidazole => N1-(5-Phospho-alpha-D-ribosyl)-5,6-dimethylbenzimidazole. Nicotinate D-ribonucleotide + Dimethylbenzimidazole <=> Nicotinate + N1-(5-Phospho-alpha-D-ribosyl)-5,6-dimethylbenzimidazole + H+ (R04148, EC 2.4.2.21). Catalysed by nicotinate-nucleotide--dimethylbenzimidazole phosphoribosyltransferase: cobT (AB2S62_06635).
7) N1-(5-Phospho-alpha-D-ribosyl)-5,6-dimethylbenzimidazole => alpha-Ribazole. N1-(5-Phospho-alpha-D-ribosyl)-5,6-dimethylbenzimidazole + H2O <=> alpha-Ribazole + Orthophosphate (R04594, EC 3.1.3.73). Catalysed by alpha-ribazole phosphatase: AB2S62_06650.
8) Adenosine-GDP-cobinamide + alpha-Ribazole => Cobamide coenzyme. Cobamide coenzyme + GMP <=> Adenosine-GDP-cobinamide + alpha-Ribazole (R05223, EC 2.7.8.26). Catalysed by adenosylcobinamide-GDP ribazoletransferase: AB2S62_06640.

## Siroheme biosynthesis, glutamyl-tRNA => siroheme (module M00846, partly present)
1) L-Glutamyl-tRNA(Glu) => (S)-4-Amino-5-oxopentanoate. Reaction R04109 (hemA), as in step 2 of module M00121.
2) (S)-4-Amino-5-oxopentanoate => 5-Aminolevulinate. Reaction R02272 (hemL), as in step 3 of module M00121.
3) 5-Aminolevulinate => Porphobilinogen. Reaction R00036 (hemB), as in step 4 of module M00121.
4) Porphobilinogen => Hydroxymethylbilane. Reaction R00084 (hemC), as in step 5 of module M00121.
5) Hydroxymethylbilane => Uroporphyrinogen III. Reaction R03165 (AB2S62_13960), as in step 6 of module M00121.
6) Uroporphyrinogen III => Precorrin 2. 2 S-Adenosyl-L-methionine + Uroporphyrinogen III <=> 2 S-Adenosyl-L-homocysteine + Precorrin 2 (R03194, EC 2.1.1.107). Catalysed by uroporphyrin-III C-methyltransferase: cobA (AB2S62_06800), cobA (AB2S62_06880), cobA (AB2S62_13030); uroporphyrin-III C-methyltransferase: AB2S62_13965.
7) Precorrin 2 => Sirohydrochlorin. Precorrin 2 + NAD+ <=> Sirohydrochlorin + NADH + H+ (R03947, EC 1.3.1.76). Catalysed by precorrin-2 dehydrogenase: AB2S62_07815.
8) Sirohydrochlorin => Siroheme. Reaction R02864.

## Further reactions
* Coproporphyrin III => Fe-coproporphyrin III. Fe-coproporphyrin III + 2 H+ <=> Coproporphyrin III + Fe2+ (R11329, EC 4.99.1.9). Catalysed by protoporphyrin/coproporphyrin ferrochelatase: hemH.
* Cob(I)yrinate a,c diamide => Adenosyl cobyrinate a,c diamide. Cob(I)yrinate a,c diamide + ATP <=> Adenosyl cobyrinate a,c diamide + Triphosphate (R05220, EC 2.5.1.17). Catalysed by cob(I)alamin adenosyltransferase: cobO.
* Uroporphyrinogen I => Coproporphyrinogen I. Uroporphyrinogen I <=> Coproporphyrinogen I + 4 CO2 (R04972, EC 4.1.1.37). Catalysed by uroporphyrinogen decarboxylase: hemE.
* Fe2+ => Fe3+. Oxygen + 4 Fe2+ + 4 H+ <=> 4 Fe3+ + 2 H2O (R00078, EC 1.16.3.1). Catalysed by bacterioferritin: bfr (AB2S62_01555).
* Heme => Heme O. Heme + H2O + trans,trans-Farnesyl diphosphate <=> Heme O + Diphosphate (R07411, EC 2.5.1.141). Catalysed by heme o synthase: cyoE (AB2S62_16590).
* Heme O => Heme A. Heme O + H2O + 2 Acceptor <=> Heme A + 2 Reduced acceptor (R07412, EC 1.17.99.9). Catalysed by heme a synthase: AB2S62_16595.
* Heme => Biliverdin-IX-delta + Fe2+. Heme + 3 Reduced acceptor + 3 Oxygen <=> Biliverdin-IX-delta + CO + Fe2+ + 3 Acceptor + 3 H2O (R11816, EC 1.14.99.58). Catalysed by heme oxygenase (biliverdin-IX-beta and delta-forming): hutZ (AB2S62_04455), AB2S62_14245.
* Heme => Biliverdin-IX-beta + Fe2+. Heme + 3 Reduced acceptor + 3 Oxygen <=> Biliverdin-IX-beta + CO + Fe2+ + 3 Acceptor + 3 H2O (R11817, EC 1.14.99.58). Catalysed by heme oxygenase (biliverdin-IX-beta and delta-forming): hutZ, AB2S62_14245.
* Cob(I)alamin => Cobamide coenzyme. ATP + Cob(I)alamin <=> Triphosphate + Cobamide coenzyme (R01492, EC 2.5.1.17). Catalysed by cob(I)alamin adenosyltransferase: cobO.
* Cobinamide => Adenosyl cobinamide. ATP + Cobinamide <=> Triphosphate + Adenosyl cobinamide (R07268, EC 2.5.1.17). Catalysed by cob(I)alamin adenosyltransferase: cobO.

## Modules complete in this genome
* Heme biosynthesis, plants and bacteria, glutamate => heme (M00121)
* Cobalamin biosynthesis, cobyrinate a,c-diamide => cobalamin (M00122)
